Vitamin B2 metabolism in Enterococcus faecalis SF26630
Subsystem of AGORA2 Enterococcus faecalis SF26630, a genome-scale metabolic model of Enterococcus faecalis SF26630, version 2.01. It holds 6 reactions and 6 genes.

1. Ferroxidase (FERO), EC 1.16.3.1
   4 Fe2+ + 4 H+ + O2 => 4 Fe3+ + 2 H2O  (cytosol)
   Genes: UCE_RS19640

2. GTP diphosphokinase (GTPDPK), EC 2.7.6.5
   ATP + GTP => AMP + Guanosine 3-diphosphate 5-triphosphate + H+  (cytosol)
   Genes: UCE_RS13490 or UCE_RS16655

3. 5-Nucleotidase (dTMP) (NTD5_a), EC 3.1.3.35, 3.1.3.5, 3.1.3.89
   H2O + NMN => phosphate + N-Ribosylnicotinamide  (cytosol)
   Genes: UCE_RS04365

4. pyrimidine phosphatase (PMDPHT), EC 3.1.3.-
   5-Amino-6-(5-phosphoribitylamino)uracil + H2O => 4-(1-D-Ribitylamino)-5-aminouracil + phosphate  (cytosol)
   Genes: 1158620.3.1034.peg

5. Riboflavin Kinase (RBFK), EC 2.7.1.26
   ATP + Riboflavin => ADP + FMN + H+  (cytosol)
   Genes: 1158620.3.1278_17_19.peg

6. FMN Adenylyltransferase (FMNAT), EC 2.7.7.2
   ATP + FMN + H+ => FAD + Diphosphate  (cytosol)
   Genes: 1158620.3.1278_17_19.peg